# Fatty acid metabolism - Pyrgilauda ruficollis (rufous-necked snowfinch) (part 2 of 2)
KEGG pathway pruf01212
Organism: Pyrgilauda ruficollis (rufous-necked snowfinch) (Eukaryotes > Animals > Birds > Passeriformes)
Derived from the reference map by orthology, which does not show that the pathway is active here.

[beta-Oxidation (module M00087, complete in this genome)]
25) Butanoyl-CoA <=> Crotonoyl-CoA. Butanoyl-CoA + FAD <=> FADH2 + Crotonoyl-CoA (R01175, EC 1.3.3.6, 1.3.8.1, 1.3.8.7). Catalysed by acyl-CoA oxidase: ACOX1, ACOX3; butyryl-CoA dehydrogenase: ACADS; acyl-CoA dehydrogenase: ACADM, 121358346; short-chain 2-methylacyl-CoA dehydrogenase: ACADSB.
26) Crotonoyl-CoA <=> (S)-3-Hydroxybutanoyl-CoA. (S)-3-Hydroxybutanoyl-CoA <=> Crotonoyl-CoA + H2O (R03026, EC 4.2.1.17). Catalysed by enoyl-CoA hydratase: ECHS1; enoyl-CoA hydratase / 3-hydroxyacyl-CoA dehydrogenase / 3,2-trans-enoyl-CoA isomerase: EHHADH; enoyl-CoA hydratase / long-chain 3-hydroxyacyl-CoA dehydrogenase: HADHA.
27) (S)-3-Hydroxybutanoyl-CoA <=> Acetoacetyl-CoA. (S)-3-Hydroxybutanoyl-CoA + NAD+ <=> Acetoacetyl-CoA + NADH + H+ (R01975, EC 1.1.1.35). Catalysed by 3-hydroxyacyl-CoA dehydrogenase: HADH; enoyl-CoA hydratase / 3-hydroxyacyl-CoA dehydrogenase / 3,2-trans-enoyl-CoA isomerase: EHHADH.
28) Acetoacetyl-CoA <=> Acetyl-CoA. 2 Acetyl-CoA <=> CoA + Acetoacetyl-CoA (R00238, EC 2.3.1.16, 2.3.1.9). Catalysed by acetyl-CoA C-acetyltransferase: ACAT2, ACAT1; acetyl-CoA acyltransferase 2: ACAA2; acetyl-CoA acyltransferase: HADHB; acetyl-CoA acyltransferase 1: ACAA1.

[Fatty acid elongation in mitochondria (module M00085, complete in this genome)]
1) Acyl-CoA + Acetyl-CoA => 3-Oxoacyl-CoA. Acyl-CoA + Acetyl-CoA <=> CoA + 3-Oxoacyl-CoA (R00391, EC 2.3.1.16). Catalysed by acetyl-CoA acyltransferase 2: ACAA2; acetyl-CoA acyltransferase: HADHB.
2) 3-Oxoacyl-CoA => (3S)-3-Hydroxyacyl-CoA. (3S)-3-Hydroxyacyl-CoA + NAD+ <=> 3-Oxoacyl-CoA + NADH + H+ (R01778, EC 1.1.1.211, 1.1.1.35). Catalysed by 3-hydroxyacyl-CoA dehydrogenase: HADH; enoyl-CoA hydratase / long-chain 3-hydroxyacyl-CoA dehydrogenase: HADHA.
3) (3S)-3-Hydroxyacyl-CoA => trans-2,3-Dehydroacyl-CoA. (3S)-3-Hydroxyacyl-CoA <=> trans-2,3-Dehydroacyl-CoA + H2O (R02685, EC 4.2.1.17). Catalysed by enoyl-CoA hydratase: ECHS1; enoyl-CoA hydratase / long-chain 3-hydroxyacyl-CoA dehydrogenase: HADHA.
4) trans-2,3-Dehydroacyl-CoA => Acyl-CoA. Acyl-CoA + NADP+ <=> trans-2,3-Dehydroacyl-CoA + NADPH + H+ (R07162, EC 1.3.1.38). Catalysed by mitochondrial enoyl-[acyl-carrier protein] reductase / trans-2-enoyl-CoA reductase: MECR.
5) From the substrate of step 1: Butanoyl-CoA + Acetyl-CoA <=> 3-Oxohexanoyl-CoA. Reaction R01177 (ACAT2, ACAT1, ACAA2, HADHB, ACAA1), as in step 24 of module M00087.
6) 3-Oxohexanoyl-CoA <=> (S)-Hydroxyhexanoyl-CoA. Reaction R04748 (HADH, EHHADH, HADHA), as in step 23 of module M00087.
7) (S)-Hydroxyhexanoyl-CoA <=> trans-Hex-2-enoyl-CoA. Reaction R04749 (ECHS1, EHHADH, HADHA), as in step 22 of module M00087.
8) trans-Hex-2-enoyl-CoA => Hexanoyl-CoA. trans-Hex-2-enoyl-CoA + NADPH + H+ <=> Hexanoyl-CoA + NADP+ (R06985, EC 1.3.1.38). Catalysed by mitochondrial enoyl-[acyl-carrier protein] reductase / trans-2-enoyl-CoA reductase: MECR.
9) Hexanoyl-CoA + Acetyl-CoA <=> 3-Oxooctanoyl-CoA. Reaction R04747 (ACAA2, HADHB, ACAA1), as in step 20 of module M00087.
10) 3-Oxooctanoyl-CoA <=> (S)-3-Hydroxyoctanoyl-CoA. Reaction R04745 (HADH, EHHADH, HADHA), as in step 19 of module M00087.
11) (S)-3-Hydroxyoctanoyl-CoA <=> trans-Oct-2-enoyl-CoA. Reaction R04746 (ECHS1, EHHADH, HADHA), as in step 18 of module M00087.
12) trans-Oct-2-enoyl-CoA => Octanoyl-CoA. Octanoyl-CoA + NADP+ <=> trans-Oct-2-enoyl-CoA + NADPH + H+ (R03776, EC 1.3.1.38). Catalysed by mitochondrial enoyl-[acyl-carrier protein] reductase / trans-2-enoyl-CoA reductase: MECR.
13) Octanoyl-CoA + Acetyl-CoA <=> 3-Oxodecanoyl-CoA. Reaction R03778 (ACAA2, HADHB, ACAA1), as in step 16 of module M00087.
14) 3-Oxodecanoyl-CoA <=> (S)-Hydroxydecanoyl-CoA. Reaction R04743 (HADH, EHHADH, HADHA), as in step 15 of module M00087.
15) (S)-Hydroxydecanoyl-CoA <=> trans-Dec-2-enoyl-CoA. Reaction R04744 (ECHS1, EHHADH, HADHA), as in step 14 of module M00087.
16) trans-Dec-2-enoyl-CoA => Decanoyl-CoA. Decanoyl-CoA + NADP+ <=> trans-Dec-2-enoyl-CoA + NADPH + H+ (R04753, EC 1.3.1.38). Catalysed by mitochondrial enoyl-[acyl-carrier protein] reductase / trans-2-enoyl-CoA reductase: MECR.
17) Decanoyl-CoA + Acetyl-CoA <=> 3-Oxododecanoyl-CoA. Reaction R04742 (ACAA2, HADHB, ACAA1), as in step 12 of module M00087.
18) 3-Oxododecanoyl-CoA <=> (S)-3-Hydroxydodecanoyl-CoA. Reaction R04741 (HADH, EHHADH, HADHA), as in step 11 of module M00087.
19) (S)-3-Hydroxydodecanoyl-CoA <=> 2-trans-Dodecenoyl-CoA. Reaction R04170 (ECHS1, EHHADH, HADHA), as in step 10 of module M00087.
20) 2-trans-Dodecenoyl-CoA => Lauroyl-CoA. Lauroyl-CoA + NADP+ <=> 2-trans-Dodecenoyl-CoA + NADPH + H+ (R03856, EC 1.3.1.38). Catalysed by mitochondrial enoyl-[acyl-carrier protein] reductase / trans-2-enoyl-CoA reductase: MECR.
21) Lauroyl-CoA + Acetyl-CoA <=> 3-Oxotetradecanoyl-CoA. Reaction R03858 (ACAA2, HADHB, ACAA1), as in step 8 of module M00087.
22) 3-Oxotetradecanoyl-CoA <=> (S)-3-Hydroxytetradecanoyl-CoA. Reaction R04739 (HADH, EHHADH, HADHA), as in step 7 of module M00087.
23) (S)-3-Hydroxytetradecanoyl-CoA <=> trans-Tetradec-2-enoyl-CoA. Reaction R04740 (ECHS1, EHHADH, HADHA), as in step 6 of module M00087.
24) trans-Tetradec-2-enoyl-CoA => Tetradecanoyl-CoA. Tetradecanoyl-CoA + NADP+ <=> trans-Tetradec-2-enoyl-CoA + NADPH + H+ (R03989, EC 1.3.1.38). Catalysed by mitochondrial enoyl-[acyl-carrier protein] reductase / trans-2-enoyl-CoA reductase: MECR.
25) Tetradecanoyl-CoA + Acetyl-CoA <=> 3-Oxopalmitoyl-CoA. Reaction R03991 (ACAA2, HADHB, ACAA1), as in step 4 of module M00087.
26) 3-Oxopalmitoyl-CoA <=> (S)-3-Hydroxyhexadecanoyl-CoA. Reaction R04737 (HADH, EHHADH, HADHA), as in step 3 of module M00087.
27) (S)-3-Hydroxyhexadecanoyl-CoA <=> trans-Hexadec-2-enoyl-CoA. Reaction R04738 (ECHS1, EHHADH, HADHA), as in step 2 of module M00087.
28) trans-Hexadec-2-enoyl-CoA => Palmitoyl-CoA. Palmitoyl-CoA + NADP+ <=> trans-Hexadec-2-enoyl-CoA + NADPH + H+ (R01278, EC 1.3.1.38). Catalysed by mitochondrial enoyl-[acyl-carrier protein] reductase / trans-2-enoyl-CoA reductase: MECR.

[beta-Oxidation, peroxisome, VLCFA (module M00861, complete in this genome)]
1) (6Z,9Z,12Z,15Z,18Z,21Z)-Tetracosahexaenoyl-CoA => (2E,6Z,9Z,12Z,15Z,18Z,21Z)-Tetracosaheptaenoyl-CoA. (6Z,9Z,12Z,15Z,18Z,21Z)-Tetracosahexaenoyl-CoA + Oxygen <=> (2E,6Z,9Z,12Z,15Z,18Z,21Z)-Tetracosaheptaenoyl-CoA + Hydrogen peroxide (R07934, EC 1.3.3.6). Catalysed by acyl-CoA oxidase: ACOX1, ACOX3.
2) (2E,6Z,9Z,12Z,15Z,18Z,21Z)-Tetracosaheptaenoyl-CoA => (3R,6Z,9Z,12Z,15Z,18Z,21Z)-3-Hydroxytetracosahexaenoyl-CoA. (3R,6Z,9Z,12Z,15Z,18Z,21Z)-3-Hydroxytetracosahexaenoyl-CoA <=> (2E,6Z,9Z,12Z,15Z,18Z,21Z)-Tetracosaheptaenoyl-CoA + H2O (R07935, EC 4.2.1.119). Catalysed by (3R)-3-hydroxyacyl-CoA dehydrogenase / 3a,7a,12a-trihydroxy-5b-cholest-24-enoyl-CoA hydratase / enoyl-CoA hydratase 2: HSD17B4 (121362562).
3) (3R,6Z,9Z,12Z,15Z,18Z,21Z)-3-Hydroxytetracosahexaenoyl-CoA => (6Z,9Z,12Z,15Z,18Z,21Z)-3-Oxotetracosahexaenoyl-CoA. (3R,6Z,9Z,12Z,15Z,18Z,21Z)-3-Hydroxytetracosahexaenoyl-CoA + NAD+ <=> (6Z,9Z,12Z,15Z,18Z,21Z)-3-Oxotetracosahexaenoyl-CoA + NADH + H+ (R07936, EC 1.1.1.-). Catalysed by (3R)-3-hydroxyacyl-CoA dehydrogenase / 3a,7a,12a-trihydroxy-5b-cholest-24-enoyl-CoA hydratase / enoyl-CoA hydratase 2: HSD17B4.
4) (6Z,9Z,12Z,15Z,18Z,21Z)-3-Oxotetracosahexaenoyl-CoA => (4Z,7Z,10Z,13Z,16Z,19Z)-Docosahexaenoyl-CoA. (4Z,7Z,10Z,13Z,16Z,19Z)-Docosahexaenoyl-CoA + Acetyl-CoA <=> CoA + (6Z,9Z,12Z,15Z,18Z,21Z)-3-Oxotetracosahexaenoyl-CoA (R07937, EC 2.3.1.16, 2.3.1.176). Catalysed by acetyl-CoA acyltransferase 1: ACAA1; sterol carrier protein 2: SCP2 (121362102).
5) New starting compound: (6Z,9Z,12Z,15Z,18Z)-Tetracosapentaenoyl-CoA => (2E,6Z,9Z,12Z,15Z,18Z)-Tetracosahexaenoyl-CoA. (6Z,9Z,12Z,15Z,18Z)-Tetracosapentaenoyl-CoA + Oxygen <=> (2E,6Z,9Z,12Z,15Z,18Z)-Tetracosahexaenoyl-CoA + Hydrogen peroxide (R07950, EC 1.3.3.6). Catalysed by acyl-CoA oxidase: ACOX1, ACOX3.
6) (2E,6Z,9Z,12Z,15Z,18Z)-Tetracosahexaenoyl-CoA => (3R,6Z,9Z,12Z,15Z,18Z)-3-Hydroxytetracosapentaenoyl-CoA. (3R,6Z,9Z,12Z,15Z,18Z)-3-Hydroxytetracosapentaenoyl-CoA <=> (2E,6Z,9Z,12Z,15Z,18Z)-Tetracosahexaenoyl-CoA + H2O (R07951, EC 4.2.1.119). Catalysed by (3R)-3-hydroxyacyl-CoA dehydrogenase / 3a,7a,12a-trihydroxy-5b-cholest-24-enoyl-CoA hydratase / enoyl-CoA hydratase 2: HSD17B4.
7) (3R,6Z,9Z,12Z,15Z,18Z)-3-Hydroxytetracosapentaenoyl-CoA => (6Z,9Z,12Z,15Z,18Z)-3-Oxotetracosapentaenoyl-CoA. (3R,6Z,9Z,12Z,15Z,18Z)-3-Hydroxytetracosapentaenoyl-CoA + NAD+ <=> (6Z,9Z,12Z,15Z,18Z)-3-Oxotetracosapentaenoyl-CoA + NADH + H+ (R07952, EC 1.1.1.-). Catalysed by (3R)-3-hydroxyacyl-CoA dehydrogenase / 3a,7a,12a-trihydroxy-5b-cholest-24-enoyl-CoA hydratase / enoyl-CoA hydratase 2: HSD17B4.
8) (6Z,9Z,12Z,15Z,18Z)-3-Oxotetracosapentaenoyl-CoA => (4Z,7Z,10Z,13Z,16Z)-Docosapentaenoyl-CoA. (4Z,7Z,10Z,13Z,16Z)-Docosapentaenoyl-CoA + Acetyl-CoA <=> CoA + (6Z,9Z,12Z,15Z,18Z)-3-Oxotetracosapentaenoyl-CoA (R07953, EC 2.3.1.16, 2.3.1.176). Catalysed by acetyl-CoA acyltransferase 1: ACAA1; sterol carrier protein 2: SCP2.

[Fatty acid biosynthesis, initiation (module M00082, complete in this genome)]
1) Acetyl-CoA => Malonyl-CoA. ATP + Acetyl-CoA + HCO3- <=> ADP + Orthophosphate + Malonyl-CoA (R00742, EC 6.4.1.2). Catalysed by acetyl-CoA carboxylase / biotin carboxylase 1: ACACA (121361810).
2) Malonyl-CoA => Malonyl-[acyl-carrier protein]. Malonyl-CoA + Acyl-carrier protein <=> CoA + Malonyl-[acyl-carrier protein] (R01626, EC 2.3.1.39, 2.3.1.85). Catalysed by [acyl-carrier-protein] S-malonyltransferase: MCAT (121351891); fatty acid synthase, animal type: FASN.
3) From the substrate of step 1: Acetyl-CoA => Acetyl-[acyl-carrier protein]. Acetyl-CoA + Acyl-carrier protein <=> CoA + Acetyl-[acyl-carrier protein] (R01624, EC 2.3.1.85). Catalysed by fatty acid synthase, animal type: FASN.
4) Acetyl-[acyl-carrier protein] + Malonyl-[acyl-carrier protein] => Acetoacetyl-[acp]. Reaction R04355 (FASN, OXSM), as in step 1 of module M00083.

[Further reactions]
- Hexadecanoic acid => Palmitoyl-CoA. ATP + Hexadecanoic acid + CoA <=> AMP + Palmitoyl-CoA + Diphosphate (R01280, EC 6.2.1.3). Catalysed by long-chain-fatty-acid---CoA ligase: ACSL5 (121350168), ACSL3 (121357965), ACSL1 (121360187), ACSL6 (121361278), ACSL4 (121363070); long-chain-fatty-acid---CoA ligase: ACSBG2 (121361339), 121365478.
- Hexadecanoyl-[acp] => Hexadecanoic acid. Hexadecanoyl-[acp] + H2O <=> Acyl-carrier protein + Hexadecanoic acid (R01706, EC 2.3.1.85). Catalysed by fatty acid synthase, animal type: FASN.
- Hexadecanoyl-[acp] => 3-Oxostearoyl-[acp]. Hexadecanoyl-[acp] + Malonyl-[acyl-carrier protein] <=> 3-Oxostearoyl-[acp] + Acyl-carrier protein + CO2 (R07762, EC 2.3.1.179, 2.3.1.199). Catalysed by 3-oxoacyl-[acyl-carrier-protein] synthase II: OXSM; elongation of very long chain fatty acids protein 6: ELOVL3 (121350343), ELOVL6 (121360313).
- Palmitoyl-CoA => Hexadecanoic acid. Palmitoyl-CoA + H2O <=> CoA + Hexadecanoic acid (R01274, EC 3.1.2.22). Catalysed by palmitoyl-protein thioesterase: PPT1 (121349942).
- Palmitoyl-CoA => 3-Oxostearoyl-CoA. Malonyl-CoA + Palmitoyl-CoA <=> 3-Oxostearoyl-CoA + CoA + CO2 (R07758, EC 2.3.1.199). Catalysed by elongation of very long chain fatty acids protein 6: ELOVL3, ELOVL6.
- 3-Oxostearoyl-CoA => 3-Hydroxyoctadecanoyl-CoA. 3-Oxostearoyl-CoA + NADPH + H+ <=> 3-Hydroxyoctadecanoyl-CoA + NADP+ (R07759, EC 1.1.1.330). Catalysed by 17beta-estradiol 17-dehydrogenase / very-long-chain 3-oxoacyl-CoA reductase: HSD17B12 (121349510).
- 3-Hydroxyoctadecanoyl-CoA => (2E)-Octadecenoyl-CoA. 3-Hydroxyoctadecanoyl-CoA <=> (2E)-Octadecenoyl-CoA + H2O (R07760, EC 4.2.1.134). Catalysed by very-long-chain (3R)-3-hydroxyacyl-CoA dehydratase: HACD3 (121354388), HACD2 (121356540), HACD4 (121363353), HACD1 (121364055).
- (2E)-Octadecenoyl-CoA => Stearoyl-CoA. (2E)-Octadecenoyl-CoA + NADPH + H+ <=> Stearoyl-CoA + NADP+ (R07761, EC 1.3.1.93). Catalysed by very-long-chain enoyl-CoA reductase: 121362023, 121363358.
- Links Stearoyl-CoA and Oleoyl-CoA. Stearoyl-CoA + 2 Ferrocytochrome b5 + Oxygen + 2 H+ <=> Oleoyl-CoA + 2 Ferricytochrome b5 + 2 H2O (R02222, EC 1.14.19.1). Catalysed by stearoyl-CoA desaturase (Delta-9 desaturase): SCD (121350308), SCD5 (121354023).
- Linoleoyl-CoA => gamma-Linolenoyl-CoA. Linoleoyl-CoA + 2 Ferrocytochrome b5 + Oxygen + 2 H+ <=> gamma-Linolenoyl-CoA + 2 Ferricytochrome b5 + 2 H2O (R03814, EC 1.14.19.3). Catalysed by acyl-CoA 6-desaturase (Delta-6 desaturase): FADS2 (121354750).
- (9Z,12Z,15Z)-Octadecatrienoyl-CoA => (6Z,9Z,12Z,15Z)-Octadecatetraenoyl-CoA. (9Z,12Z,15Z)-Octadecatrienoyl-CoA + 2 Ferrocytochrome b5 + Oxygen + 2 H+ <=> (6Z,9Z,12Z,15Z)-Octadecatetraenoyl-CoA + 2 Ferricytochrome b5 + 2 H2O (R07933, EC 1.14.19.3). Catalysed by acyl-CoA 6-desaturase (Delta-6 desaturase): FADS2.
- Oleoyl-CoA => (6Z,9Z)-Octadecadienoyl-CoA. Oleoyl-CoA + 2 Ferrocytochrome b5 + Oxygen + 2 H+ <=> (6Z,9Z)-Octadecadienoyl-CoA + 2 Ferricytochrome b5 + 2 H2O (R12167, EC 1.14.19.3). Catalysed by acyl-CoA 6-desaturase (Delta-6 desaturase): FADS2.
- L-Palmitoylcarnitine => Palmitoyl-CoA. Palmitoyl-CoA + L-Carnitine <=> CoA + L-Palmitoylcarnitine (R01923, EC 2.3.1.21). Catalysed by carnitine O-palmitoyltransferase 1, liver isoform: CPT1A (121360943); carnitine O-palmitoyltransferase 2: CPT2 (121361908); carnitine O-palmitoyltransferase 1, muscle isoform: CPT1B (121355087).
- (9Z,12Z,15Z,18Z,21Z)-Tetracosapentaenoyl-CoA => (6Z,9Z,12Z,15Z,18Z,21Z)-Tetracosahexaenoyl-CoA. (9Z,12Z,15Z,18Z,21Z)-Tetracosapentaenoyl-CoA + 2 Ferrocytochrome b5 + Oxygen + 2 H+ <=> (6Z,9Z,12Z,15Z,18Z,21Z)-Tetracosahexaenoyl-CoA + 2 Ferricytochrome b5 + 2 H2O (R11110, EC 1.14.19.3). Catalysed by acyl-CoA 6-desaturase (Delta-6 desaturase): FADS2.
- (9Z,12Z,15Z,18Z)-Tetracosatetraenoyl-CoA => (6Z,9Z,12Z,15Z,18Z)-Tetracosapentaenoyl-CoA. (9Z,12Z,15Z,18Z)-Tetracosatetraenoyl-CoA + 2 Ferrocytochrome b5 + Oxygen + 2 H+ <=> (6Z,9Z,12Z,15Z,18Z)-Tetracosapentaenoyl-CoA + 2 Ferricytochrome b5 + 2 H2O (R11111, EC 1.14.19.3). Catalysed by acyl-CoA 6-desaturase (Delta-6 desaturase): FADS2.
- Icosenoyl-CoA => (8Z,11Z)-Icosadienoyl-CoA. Icosenoyl-CoA + 2 Ferrocytochrome b5 + Oxygen + 2 H+ <=> (8Z,11Z)-Icosadienoyl-CoA + 2 Ferricytochrome b5 + 2 H2O (R12168, EC 1.14.19.3). Catalysed by acyl-CoA 6-desaturase (Delta-6 desaturase): FADS2.
- (8Z,11Z)-Icosadienoyl-CoA => (5Z,8Z,11Z)-Icosatrienoyl-CoA. (8Z,11Z)-Icosadienoyl-CoA + 2 Ferrocytochrome b5 + Oxygen + 2 H+ <=> (5Z,8Z,11Z)-Icosatrienoyl-CoA + 2 Ferricytochrome b5 + 2 H2O (R12169, EC 1.14.19.44). Catalysed by acyl-CoA (8-3)-desaturase (Delta-5 desaturase): FADS1 (121354751), 121354752, 121354755.
- (11Z,14Z,17Z)-Icosatrienoyl-CoA => (8Z,11Z,14Z,17Z)-Icosatetraenoyl-CoA. (11Z,14Z,17Z)-Icosatrienoyl-CoA + 2 Ferrocytochrome b5 + Oxygen + 2 H+ <=> (8Z,11Z,14Z,17Z)-Icosatetraenoyl-CoA + 2 Ferricytochrome b5 + 2 H2O (R12170, EC 1.14.19.3). Catalysed by acyl-CoA 6-desaturase (Delta-6 desaturase): FADS2.
- (8Z,11Z,14Z,17Z)-Icosatetraenoyl-CoA => (5Z,8Z,11Z,14Z,17Z)-Icosapentaenoyl-CoA. (8Z,11Z,14Z,17Z)-Icosatetraenoyl-CoA + 2 Ferrocytochrome b5 + Oxygen + 2 H+ <=> (5Z,8Z,11Z,14Z,17Z)-Icosapentaenoyl-CoA + 2 Ferricytochrome b5 + 2 H2O (R11060, EC 1.14.19.44). Catalysed by acyl-CoA (8-3)-desaturase (Delta-5 desaturase): FADS1, 121354752, 121354755.
- (11Z,14Z)-Icosadienoyl-CoA => 8,11,14-Eicosatrienoyl-CoA. (11Z,14Z)-Icosadienoyl-CoA + 2 Ferrocytochrome b5 + Oxygen + 2 H+ <=> 8,11,14-Eicosatrienoyl-CoA + 2 Ferricytochrome b5 + 2 H2O (R12171, EC 1.14.19.3). Catalysed by acyl-CoA 6-desaturase (Delta-6 desaturase): FADS2.
- 8,11,14-Eicosatrienoyl-CoA => Arachidonyl-CoA. 8,11,14-Eicosatrienoyl-CoA + 2 Ferrocytochrome b5 + Oxygen + 2 H+ <=> Arachidonyl-CoA + 2 Ferricytochrome b5 + 2 H2O (R11059, EC 1.14.19.44). Catalysed by acyl-CoA (8-3)-desaturase (Delta-5 desaturase): FADS1, 121354752, 121354755.
- Malonate => Malonyl-CoA. ATP + Malonate + CoA <=> AMP + Diphosphate + Malonyl-CoA (R12300, EC 6.2.1.76, 6.2.1.-). Catalysed by malonyl-CoA/methylmalonyl-CoA synthetase: ACSF3 (121362548).

[Other genes on the map]
- ELOVL2 (121357794): elongation of very long chain fatty acids protein 2 [K10205; EC 2.3.1.199]
- ELOVL5 (121358889): elongation of very long chain fatty acids protein 5 [K10244; EC 2.3.1.199]
- ELOVL1 (121362119): elongation of very long chain fatty acids protein 1 [K10247; EC 2.3.1.199]
- 121349667: elongation of very long chain fatty acids protein 4-like isoform X1 [K10249; EC 2.3.1.199]
- ELOVL4 (121360507): elongation of very long chain fatty acids protein 4 [K10249; EC 2.3.1.199]
- ELOVL7 (121355374): elongation of very long chain fatty acids protein 7 [K10250; EC 2.3.1.199]

[Modules complete in this genome]
- beta-Oxidation, acyl-CoA synthesis (M00086)
- Fatty acid elongation in endoplasmic reticulum (M00415)
- Fatty acid biosynthesis, initiation (M00082)
- Fatty acid biosynthesis, elongation (M00083)
- Fatty acid elongation in mitochondria (M00085)
- beta-Oxidation (M00087)
- beta-Oxidation, peroxisome, VLCFA (M00861)
